Lipopolysaccharide biosynthesis in Escherichia coli DEC3F
Subsystem of AGORA2 Escherichia coli DEC3F, a genome-scale metabolic model of Escherichia coli DEC3F, version 2.01. It holds 30 reactions and 32 genes.

reaction | equation | compartment | EC | gene rule | PMID
3-deoxy-D-manno-octulosonic-acid 8-phosphate synthease, reversible | D-Arabinose 5-phosphate + H2O + Phosphoenolpyruvate ⇌ 3-Deoxy-D-manno-octulosonate 8-phosphate + phosphate | cytosol | 2.5.1.55 | BC72_RS16120 | -
3-deoxy-manno-octulosonate-8-phosphatase | H2O + 3-Deoxy-D-manno-octulosonate 8-phosphate → 3-Deoxy-D-manno-2-octulosonate + phosphate | cytosol | 3.1.3.45 | BC72_RS04985 | -
3-deoxy-manno-octulosonate cytidylyltransferase | CTP + 3-Deoxy-D-manno-2-octulosonate → CMP-3-deoxy-D-manno-octulosonate + Diphosphate | cytosol | 2.7.7.38 | (WP_000011613.1 or BC72_RS18115) or (BC72_RS14435 or BC72_RS22075 or WP_000890958.1 or WP_000922446.1) | -
3-deoxy-D-manno-octulosonic acid transferase | CMP-3-deoxy-D-manno-octulosonate + KDO-lipid IV(A) ⇌ CMP + H+ + KDO(2)-lipid IV(A) | cytosol | 2.4.99.13 | - | -
Endotoxin Synthesis (lauroyl transferase) | Dodecanoyl-ACP (n-C12:0ACP) + KDO(2)-lipid IV(A) → acyl carrier protein + KDO(2)-lipid IV(A) with laurate | cytosol | 2.3.1.- | BC72_RS17050 or BC72_RS08825 or BC72_RS12170 | -
Endotoxin Synthesis (myristoyl transferase) | KDO(2)-lipid IV(A) with laurate + Myristoyl-ACP (n-C14:0ACP) → acyl carrier protein + KDO(2)-lipid (A) | cytosol | 2.3.1.- | WP_001358912.1 | -
heptosyltransferase I (LPS core synthesis) | ADP-L-glycero-D-manno-heptose + KDO(2)-lipid (A) → ADP + H+ + heptosyl-kdo2-lipidA | cytosol | 2.4.1.- | BC72_RS03075 | -
heptosyltransferase II (LPS core synthesis) | ADP-L-glycero-D-manno-heptose + heptosyl-kdo2-lipidA → ADP + H+ + heptosyl-heptosyl-kdo2-lipidA | cytosol | 2.4.1.- | BC72_RS03080 | -
LPS heptose kinase I (LPS core synthesis) | ATP + heptosyl-heptosyl-kdo2-lipidA → ADP + H+ + phospho-heptosyl-heptosyl-kdo2-lipidA | cytosol | 2.7.1.166 | BC72_RS03055 | -
heptosyltransferase III (LPS core synthesis) | ADP-L-glycero-D-manno-heptose + phospho-heptosyl-heptosyl-kdo2-lipidA → ADP + H+ + heptosyl-phospho-heptosyl-heptosyl-kdo2-lipidA | cytosol | 2.4.1.- | - | -
LPS heptose kinase II (LPS core synthesis) | ATP + heptosyl-phospho-heptosyl-heptosyl-kdo2-lipidA → ADP + H+ + phospho-heptosyl-phospho-heptosyl-heptosyl-kdo2-lipidA | cytosol | 2.7.1.167 | BC72_RS0127375 | -
3-deoxy-D-manno-octulosonic acid transferase III (LPS core biosynthesis) | CMP-3-deoxy-D-manno-octulosonate + phospho-heptosyl-phospho-heptosyl-heptosyl-kdo2-lipidA → CMP + H+ + kdo-phospho-heptosyl-phospho-heptosyl-heptosyl-kdo2-lipidA | cytosol | 2.4.99.12 | - | -
rhamnosyltransferase I (LPS core biosynthesis) | dTDP-L-rhamnose + kdo-phospho-heptosyl-phospho-heptosyl-heptosyl-kdo2-lipidA → dTDP + H+ + inner core oligosaccharide lipid A (E coli) | cytosol | 2.4.1.- | - | -
glucosyltransferase I (LPS core synthesis) | inner core oligosaccharide lipid A (E coli) + UDPglucose → glucosyl-inner core oligosaccharide lipid A + H+ + UDP | cytosol | 2.4.1.- | BC72_RS03050 | -
galactosyltransferase I (LPS core synthesis) | glucosyl-inner core oligosaccharide lipid A + UDPglucose → galactosyl-glucosyl-inner core oligosaccharide lipid A + H+ + UDP | cytosol | 2.4.1.- | - | -
glucosyltransferase II (LPS core synthesis) | galactosyl-glucosyl-inner core oligosaccharide lipid A + UDPglucose → glucosyl-galactosyl-glucosyl-inner core oligosaccharide lipid A + H+ + UDP | cytosol | 2.4.1.- | BC72_RS03060 | -
glucosyltransferase III (LPS core synthesis) | glucosyl-galactosyl-glucosyl-inner core oligosaccharide lipid A + UDPglucose → glucosyl-glucosyl-galactosyl-glucosyl-inner core oligosaccharide lipid A + H+ + UDP | cytosol | 2.4.1.- | - | -
heptosyltransferase IV (LPS core synthesis) | ADP-L-glycero-D-manno-heptose + glucosyl-glucosyl-galactosyl-glucosyl-inner core oligosaccharide lipid A → ADP + core oligosaccharide lipid A + H+ | cytosol | 2.4.1.56 | BC72_RS03065 | -
3-deoxy-D-manno-octulosonic acid transferase | CMP-3-deoxy-D-manno-octulosonate + 2,3,23-Tetrakis(beta-hydroxymyristoyl)-D-glucosaminyl-1,6-beta-D-glucosamine 1,4-bisphosphate → CMP + H+ + KDO-lipid IV(A) | cytosol | 2.4.99.12 | - | -
sedoheptulose 7-phosphate isomerase (reversible) | Sedoheptulose 7-phosphate ⇌ D-Glycero-D-manno-heptose 7-phosphate | cytosol | 5.3.1.- | - | -
D-glycero-D-manno-heptose 7-phosphate kinase | ATP + D-Glycero-D-manno-heptose 7-phosphate → ADP + D-Glycero-D-manno-heptose 1,7-bisphosphate + H+ | cytosol | 2.7.1.167, 2.7.7.70 | - | -
D-glycero-D-manno-heptose 1,7-bisphosphate phosphatase | D-Glycero-D-manno-heptose 1,7-bisphosphate + H2O → D-Glycero-D-manno-heptose 1-phosphate + phosphate | cytosol | 3.1.3.82, 3.1.3.83 | BC72_RS21945 or WP_001302045.1 | -
D-glycero-D-manno-hepose 1-phosphate adenyltransferase | ATP + D-Glycero-D-manno-heptose 1-phosphate + H+ → ADP-D-glycero-D-manno-heptose + Diphosphate | cytosol | 2.7.1.167, 2.7.7.70 | - | -
ADP-D-glycero-D-manno-heptose epimerase | ADP-D-glycero-D-manno-heptose → ADP-L-glycero-D-manno-heptose | cytosol | 5.1.3.20 | BC72_RS03085 or (WP_001301833.1 or WP_000017537.1) | -
dTDP-4-dehydrorhamnose reductase, reversible | dTDP-4-dehydro-6-deoxy-L-mannose(2-) + H+ + NADPH ⇌ dTDP-L-rhamnose + NADP+ | cytosol | 1.1.1.133 | - | -
UDP-3-O-acetylglucosamine deacetylase | H2O + UDP-3-O-(3-hydroxytetradecanoyl)-N-acetylglucosamine → Acetate + UDP-3-O-(3-hydroxytetradecanoyl)-D-glucosamine | cytosol | 3.5.1.108 | BC72_RS22445 or WP_000595482.1 | -
UDP-3-O-(3-hydroxymyristoyl)glucosamine acyltransferase | (R)-3-Hydroxytetradecanoyl-[acyl-carrier protein] + UDP-3-O-(3-hydroxytetradecanoyl)-D-glucosamine → acyl carrier protein + H+ + UDP-2,3-bis(3-hydroxytetradecanoyl)glucosamine | cytosol | 2.3.1.191 | BC72_RS22055 | -
Lipid A disaccaride synthase | 2,3-Bis(3-hydroxytetradecanoyl)-beta-D-glucosaminyl 1-phosphate + UDP-2,3-bis(3-hydroxytetradecanoyl)glucosamine → H+ + Lipid A Disaccharide + UDP | cytosol | 2.4.1.182 | WP_000139661.1 or BC72_RS22040 | -
Tetraacyldisaccharide 4kinase | ATP + Lipid A Disaccharide → ADP + H+ + 2,3,23-Tetrakis(beta-hydroxymyristoyl)-D-glucosaminyl-1,6-beta-D-glucosamine 1,4-bisphosphate | cytosol | 2.7.1.130 | BC72_RS18130 or WP_000570541.1 | -
UDP-sugar hydrolase | H2O + UDP-2,3-bis(3-hydroxytetradecanoyl)glucosamine → 2 H+ + 2,3-Bis(3-hydroxytetradecanoyl)-beta-D-glucosaminyl 1-phosphate + UMP | cytosol | 3.6.1.45 | BC72_RS20425 | -

Genes: BC72_RS03085, WP_001301833.1, WP_000017537.1, BC72_RS17050, BC72_RS08825, BC72_RS12170, WP_001358912.1, BC72_RS03050, BC72_RS03060, BC72_RS21945, WP_001302045.1, BC72_RS03055, BC72_RS0127375, BC72_RS03075, BC72_RS03080, BC72_RS03065, WP_000011613.1, BC72_RS18115, BC72_RS14435, BC72_RS22075, WP_000890958.1, WP_000922446.1, BC72_RS04985, BC72_RS16120, WP_000139661.1, BC72_RS22040, BC72_RS18130, WP_000570541.1, BC72_RS22055, BC72_RS22445, WP_000595482.1, BC72_RS20425